# Monobactam biosynthesis - Picosynechococcus sp. PCC 73109
KEGG pathway syv00261
Organism: Picosynechococcus sp. PCC 73109 (Prokaryotes > Bacteria > Cyanobacteriota > Picosynechococcus)
The steps and any description are KEGG's general ones. This genome's genes are matched to them by orthology.
Only part of this genome's gene assignments is listed here.
Class: Metabolism > Biosynthesis of other secondary metabolites

[Reactions]
  L-Aspartate => 4-Phospho-L-aspartate. ATP + L-Aspartate <=> ADP + 4-Phospho-L-aspartate (R00480, EC 2.7.2.4). Catalysed by aspartate kinase: AWQ23_06510.
  Sulfate => Adenylyl sulfate. ATP + Sulfate <=> Diphosphate + Adenylyl sulfate (R00529, EC 2.7.7.4). Catalysed by sulfate adenylyltransferase: sat (AWQ23_06900).
  Pyruvate + L-Aspartate 4-semialdehyde => (2S,4S)-4-Hydroxy-2,3,4,5-tetrahydrodipicolinate. L-Aspartate 4-semialdehyde + Pyruvate <=> (2S,4S)-4-Hydroxy-2,3,4,5-tetrahydrodipicolinate + H2O (R10147, EC 4.3.3.7). Catalysed by 4-hydroxy-tetrahydrodipicolinate synthase: AWQ23_06545.
  (2S,4S)-4-Hydroxy-2,3,4,5-tetrahydrodipicolinate => 2,3,4,5-Tetrahydrodipicolinate. 2,3,4,5-Tetrahydrodipicolinate + NAD+ + H2O <=> (2S,4S)-4-Hydroxy-2,3,4,5-tetrahydrodipicolinate + NADH + H+ (R04198, EC 1.17.1.8). Catalysed by 4-hydroxy-tetrahydrodipicolinate reductase: AWQ23_04565.
  (2S,4S)-4-Hydroxy-2,3,4,5-tetrahydrodipicolinate => 2,3,4,5-Tetrahydrodipicolinate. 2,3,4,5-Tetrahydrodipicolinate + NADP+ + H2O <=> (2S,4S)-4-Hydroxy-2,3,4,5-tetrahydrodipicolinate + NADPH + H+ (R04199, EC 1.17.1.8). Catalysed by 4-hydroxy-tetrahydrodipicolinate reductase: AWQ23_04565.

[Other genes on the map]
  AWQ23_06550: aspartate-semialdehyde dehydrogenase [K00133; EC 1.2.1.11]
